TCA cycle IV (2-oxoglutarate decarboxylase) in Bacteroides fragilis YCH46
Subsystem of Generated by homology with MetaCyc database (JunGeng/Microbiota-D3), a genome-scale metabolic model of Bacteroides fragilis YCH46. It holds 5 reactions and 5 genes.

reaction | equation | compartment | EC | gene rule | PMID
FUMHYDR-RXN: fumarase;fumarate hydratase;fumarase C;fumarase A;fumarase B | (S)-malate <-> fumarate + H2O | system | 4.2.1.2 | YP_097958.1 | -
RXN-7774: 2-oxoglutarate decarboxylase | 2-oxoglutarate + H+ -> CO2 + succinate semialdehyde | system | 4.1.1.71 | YP_098600.1 | -
MALATE-DEH-RXN: malate dehydrogenase;malate dehydrogenase (NAD-linked);malate dehydrogenase (NAD) | (S)-malate + NAD+ <-> NADH + oxaloacetate + H+ | system | 1.1.1.37 | YP_101254.1 | -
CITSYN-RXN: citrate synthase | acetyl-CoA + oxaloacetate + H2O -> citrate + CoA + H+ | system | 2.3.3.16, 2.3.3.1 | YP_101029.3 | -
ACONITATEDEHYDR-RXN: citrate hydro-lyase;citrate dehydratase;citrate hydro-lyase (cis-aconitate-forming);aconitase;aconitate hydratase;Cytoplasmic aconitate hydratase | citrate <-> cis-aconitate + H2O | system | - | YP_101031.1 | -

Genes: YP_097958.1, YP_101029.3, YP_101031.1, YP_098600.1, YP_101254.1